One subsystem of GCA_900537995.1 (dienerlab/2026_strain_course), a genome-scale metabolic model of an organism or community that the file does not name: 15 reactions and 1 gene.

1. NAD+ phosphohydrolase, EC 3.6.1.23, 3.6.1.9
   H2O + NAD => 2 H+ + AMP + Nicotinamide ribonucleotide  (cytosol)
   Genes: LR027880_1_2919
   KEGG R00103; MetaNetX MNXR101861

2. FAD nucleotidohydrolase, EC 3.6.1.23, 3.6.1.9
   H2O + FAD => 2 H+ + AMP + FMN  (cytosol)
   Genes: LR027880_1_2919
   KEGG R00160; MetaNetX MNXR99209

3. UDP-glucose glucophosphohydrolase, EC 3.6.1.23, 3.6.1.9
   H2O + UDP-glucose => 2 H+ + UMP + Glucose-1-phosphate  (cytosol)
   Genes: LR027880_1_2919
   MetaNetX MNXR105070

4. GTP diphosphohydrolase (diphosphate-forming), EC 3.6.1.23, 3.6.1.9
   H2O + GTP => PPi + 2 H+ + GMP  (cytosol)
   Genes: LR027880_1_2919
   KEGG R00426; MetaNetX MNXR102052

5. 3'-phosphoadenylyl-sulfate sulfohydrolase, EC 3.6.1.23, 3.6.1.9
   H2O + 3-phosphoadenylylsulfate => 2 H+ + Adenosine 3-5-bisphosphate + Sulfate  (cytosol)
   Genes: LR027880_1_2919
   KEGG R00507; MetaNetX MNXR102378

6. Uridine triphosphate pyrophosphohydrolase, EC 3.6.1.23, 3.6.1.9
   H2O + UTP => PPi + 2 H+ + UMP  (cytosol)
   Genes: LR027880_1_2919
   KEGG R00662; MetaNetX MNXR102055

7. Inosine 5'-triphosphate pyrophosphohydrolase, EC 3.6.1.23, 3.6.1.9
   H2O + ITP => PPi + 2 H+ + IMP  (cytosol)
   Genes: LR027880_1_2919
   KEGG R00720; MetaNetX MNXR102056

8. 2'-Deoxyguanosine 5'-triphosphate diphosphohydrolase, EC 3.6.1.23, 3.6.1.9
   H2O + dGTP => PPi + 2 H+ + dGMP  (cytosol)
   Genes: LR027880_1_2919
   KEGG R01855; MetaNetX MNXR102049

9. dUTP nucleotidohydrolase, EC 3.6.1.23, 3.6.1.9
   H2O + dUTP => PPi + 2 H+ + dUMP  (cytosol)
   Genes: LR027880_1_2919
   KEGG R02100; MetaNetX MNXR97822

10. XTP pyrophosphohydrolase, EC 3.6.1.23, 3.6.1.9
   H2O + XTP => PPi + 2 H+ + XMP  (cytosol)
   Genes: LR027880_1_2919
   KEGG R02720; MetaNetX MNXR102051

11. Deamino-NAD+ nucleotidohydrolase, EC 3.6.1.23, 3.6.1.9
   H2O + Deamido-NAD => 2 H+ + AMP + Nicotinate ribonucleotide  (cytosol)
   Genes: LR027880_1_2919
   KEGG R03004; MetaNetX MNXR97624

12. Dephospho-CoA nucleotidohydrolase, EC 3.6.1.23, 3.6.1.9
   H2O + Dephospho-CoA => 2 H+ + AMP + Phosphopantetheine  (cytosol)
   Genes: LR027880_1_2919
   KEGG R03036; MetaNetX MNXR97763

13. 2'-Deoxyinosine-5'-triphosphate pyrophosphohydrolase, EC 3.6.1.23, 3.6.1.9
   H2O + dITP => PPi + 2 H+ + dIMP  (cytosol)
   Genes: LR027880_1_2919
   KEGG R03531; MetaNetX MNXR102050

14. Dinucleotide nucleotidohydrolase, EC 3.6.1.23, 3.6.1.9
   H2O + Dinucleotide => 2 Mononucleotide  (cytosol)
   Genes: LR027880_1_2919
   KEGG R00056; MetaNetX MNXR106363

15. inosine triphosphate pyrophosphatase, EC 3.6.1.23, 3.6.1.9
   H2O + 6-Thioinosine-5'-triphosphate => PPi + H+ + 6-Thioinosine 5'-monophosphate  (cytosol)
   Genes: LR027880_1_2919
   KEGG R08243; MetaNetX MNXR111800

Subsystem: tunicamycin biosynthesis